AGORA 1.03 Bacteroides graminisolvens DSM 19988: Pyrimidine catabolism
Organism: Bacteroides graminisolvens DSM 19988
12 reactions and 10 genes.

1. DCMP Deaminase (DCMPDA), EC 3.5.4.12
   dCMP + Water + proton ⇌ dUMP + Ammonium  (cytosol)
   Genes: g.207058.CDS.52

2. 5-Nucleotidase (dUMP) (NTD1), EC 3.1.3.5, 3.1.3.89
   dUMP + Water → Deoxyuridine + hydrogenphosphate  (cytosol)
   Genes: (g.207058.CDS.273 or g.207058.CDS.1079 or g.207058.CDS.175) or g.207058.CDS.309

3. dCTP aminohydrolase (dUMP-forming) (DCTPAH)
   dCTP + 2 Water → dUMP + Ammonium + Diphosphate  (cytosol)
   Genes: g.207058.CDS.1714

4. Dihydropyrimidinase (5, 6-Dihydrouracil) (DHPM1), EC 3.5.2.2
   5,6-dihydrouracil + Water → N-carbamoyl-beta-alaninate + proton  (cytosol)
   Genes: g.207058.CDS.3043

5. Dihydropyrimidinase (Dihydrothymine) (DHPM2), EC 3.5.2.2
   5,6-dihydrothymine + Water → 3-Ureidoisobutyrate + proton  (cytosol)
   Genes: g.207058.CDS.3043

6. DUTP Diphosphatase (DUTPDP), EC 3.6.1.-, 3.6.1.23, 3.6.1.9
   dUTP + Water → dUMP + proton + Diphosphate  (cytosol)
   Genes: g.207058.CDS.598 or g.207058.CDS.131

7. 5-Nucleotidase (UMP) (NTD2), EC 3.1.3.5
   Water + UMP → hydrogenphosphate + Uridine  (cytosol)
   Genes: g.207058.CDS.1079 or g.207058.CDS.175 or g.207058.CDS.273

8. 5-Nucleotidase (dCMP) (NTD3), EC 3.1.3.5, 3.1.3.89
   dCMP + Water → Deoxycytidine + hydrogenphosphate  (cytosol)
   Genes: g.207058.CDS.175 or g.207058.CDS.1079 or g.207058.CDS.273

9. Deoxycytidine Deaminase (DCYTD), EC 3.5.4.5
   Deoxycytidine + Water + proton → Deoxyuridine + Ammonium  (cytosol)
   Genes: g.207058.CDS.1714 or g.207058.CDS.2714

10. 5-Nucleotidase (CMP) (NTD4), EC 3.1.3.5, 3.1.3.91
   CMP + Water → Cytidine + hydrogenphosphate  (cytosol)
   Genes: g.207058.CDS.1079 or g.207058.CDS.175 or g.207058.CDS.273

11. Cytidine Deaminase (CYTD), EC 3.5.4.5
   Cytidine + Water + proton → Ammonium + Uridine  (cytosol)
   Genes: g.207058.CDS.1714 or g.207058.CDS.2714

12. 5-Nucleotidase (dTMP) (NTD5), EC 3.1.3.35, 3.1.3.5, 3.1.3.89
   dTMP + Water → hydrogenphosphate + Thymidine  (cytosol)
   Genes: g.207058.CDS.1079 or g.207058.CDS.175 or g.207058.CDS.273